blankName (saracardoso/Metabolic_Models): Heme synthesis
Organism: Homo sapiens
4 reactions and 2 genes.

1. Protoporphyrinogen Oxidase, Mitochondrial, EC 1.3.3.4
   3 O2 + 2 protoporphyrinogen IX -> 6 H2O + 2 protoporphyrin  (mitochondria)
   Genes: PPOX
   Evidence: PMID 8771201

2. Ferrochelatase, Mitochondrial, EC 4.99.1.1
   Fe2+ + protoporphyrin -> 2 H+ + heme  (mitochondria)
   Genes: FECH
   Evidence: PMID 7983009

3. Protoporphyrinogen Oxidase (Aerobic)
   1.5 O2 + protoporphyrinogen IX -> 3 H2O + protoporphyrin  (cytosol)
   Evidence: PMID 21749716 Closed in the default model.

4. Ferrochelatase, Cytosol
   Fe2+ + protoporphyrin -> 2 H+ + heme  (cytosol)
   Evidence: PMID 21749716